One subsystem of SRR9206387.asm1 (Gibbons-Lab/2021_microbiome_course_data), a genome-scale metabolic model of an organism or community that the file does not name: 10 reactions and 7 genes.
The model file names no subsystems; reactions are grouped by the subsystem or pathway that their identifiers have in BiGG, VMH, KEGG or MetaCyc, so a group may be only a fragment of its pathway.

1. DGTP:pyruvate 2-O-phosphotransferase, cytosol, EC 2.7.1.40
   DGDP + H+ + Phosphoenolpyruvate => DGTP + Pyruvate  (cytosol)
   Genes: k141_31_3

2. ANTDR
   ATP + Reduced FMN => DATP + FMN C17H19N4O9P + H2O  (cytosol)
   Genes: k141_72_243

3. AP3S
   ADP + ATP + 4 H+ => P1,P3-Bis(5-adenosyl) triphosphate + Diphosphate  (cytosol)
   Genes: k141_72_358

4. TPHAP
   H2O + P1,P3-Bis(5-adenosyl) triphosphate => ADP + AMP + 5 H+  (cytosol)

5. Deoxyguanosine kinase, EC 2.7.1.113, 2.7.1.145, 2.7.1.74
   ATP + Deoxyguanosine => ADP + DGMP + H+  (cytosol)
   Genes: k141_72_258

6. GDPDPKE
   ATP + GTP + 6 H+ => AMP + PppGpp  (cytosol)
   Genes: k141_80_60

7. PPGPPDPE
   H2O + PppGpp => GTP + 7 H+ + Diphosphate  (cytosol)
   Genes: k141_80_60

8. Nucleoside diphosphate kinase  ATPIDP, EC 2.7.4.6
   ATP + IDP <=> ADP + ITP  (cytosol)
   Genes: k141_64_9 or k141_77_79

9. RNTR2_2
   Reduced FMN + GTP => DGTP + FMN C17H19N4O9P + H2O  (cytosol)
   Genes: k141_72_243

10. DATP:pyruvate O2-phosphotransferase Purine metabolism EC:2.7.1.40
   DADP + H+ + Phosphoenolpyruvate => DATP + Pyruvate  (cytosol)
   Genes: k141_31_3

Subsystem: Purine metabolism